Model Exported from COBRA Toolbox (emilpaulitz/PCM): MetaCyc:chorismate biosynthesis from 3-dehydroquinate
Organism: Arabidopsis thaliana
5 reactions and 3 genes.

1. 3-dehydroquinate hydro-lyase, EC 4.2.1.10
   3-Dehydroquinate <-> H2O, water + 3-Dehydroshikimate  (chloroplast)

2. shikimate:NADP+ 3-oxidoreductase, EC 1.1.1.25, 1.1.1.282
   NADPH + H+, proton + 3-Dehydroshikimate -> NADP+ + Shikimate  (chloroplast)

3. SA kinase, EC 2.7.1.71
   Adenosine 5-triphosphate + Shikimate -> Adenosine 5-diphosphate + H+, proton + Shikimate 3-phosphate  (chloroplast)

4. phosphoenolpyruvate:3-phosphoshikimate 5-O-(1-carboxyvinyl)-transferase, EC 2.5.1.19
   Phosphoenolpyruvate + Shikimate 3-phosphate <-> Orthophosphate + 5-Enolpyruvyl-shikimate-3-phosphate  (chloroplast)
   Genes: LOC4340026 or lcl_NC_029261.1_prot_XP_015643046.1_305

5. 5-O-(1-Carboxyvinyl)-3-phosphoshikimate phosphate-lyase (chorismate-forming), EC 4.2.3.5
   5-Enolpyruvyl-shikimate-3-phosphate -> Orthophosphate + Chorismate  (chloroplast)
   Genes: LOC4332286

Genes: LOC4332286, LOC4340026, lcl_NC_029261.1_prot_XP_015643046.1_305